One subsystem of AGORA2 Salmonella enterica subsp enterica serovar Weltevreden str 2007 60 3289 1, a genome-scale metabolic model of Salmonella enterica subsp enterica serovar Weltevreden str 2007 60 3289 1, version 2.01: 127 reactions and 10 genes (part 2 of 2).

reaction | equation | compartment | EC | gene rule | PMID
6-methyl-3-hydroxy-octanoyl-ACP hydro-lyase | 6-methyl-3-hydroxy-octanoyl-ACP -> 6-methyl-trans-oct-2-enoyl-ACP + Water | cytosol | 4.2.1.59 | - | -
6-methyl-trans-oct-2-enoyl-ACPNAD+ oxidoreductase (A-specific) | 6-methyl-trans-oct-2-enoyl-ACP + proton + Nicotinamide adenine dinucleotide - reduced -> 6-methyl-octanoyl-ACP + Nicotinamide adenine dinucleotide | cytosol | 1.3.1.9 | Salmonella_enterica_subsp_enterica_serovar_Weltevreden_str_2007_60_3289_1__.RAST.CDS.3460 | -
6-methyl-octanoyl-ACPmalonyl-[acyl-carrier-protein] C-acyltransferase (decarboxylating) | 6-methyl-octanoyl-ACP + proton + Malonyl-[acyl-carrier protein] -> 8-methyl-3-oxo-decanoyl-ACP + acyl carrier protein + Carbon dioxide | cytosol | 2.3.1.41 | Salmonella_enterica_subsp_enterica_serovar_Weltevreden_str_2007_60_3289_1__.RAST.CDS.2891 and Salmonella_enterica_subsp_enterica_serovar_Weltevreden_str_2007_60_3289_1__.RAST.CDS.2887 | -
8-methyl-3-oxo-decanoyl-ACPNADP+ oxidoreductase | 8-methyl-3-oxo-decanoyl-ACP + proton + Nicotinamide adenine dinucleotide phosphate - reduced <-> 8-methyl-3-hydroxy-decanoyl-ACP + Nicotinamide adenine dinucleotide phosphate | cytosol | 1.1.1.100 | Salmonella_enterica_subsp_enterica_serovar_Weltevreden_str_2007_60_3289_1__.RAST.CDS.2889 | -
8-methyl-3-hydroxy-decanoyl-ACP hydro-lyase | 8-methyl-3-hydroxy-decanoyl-ACP -> 8-methyl-trans-dec-2-enoyl-ACP + Water | cytosol | 4.2.1.59 | - | -
8-methyl-trans-dec-2-enoyl-ACPNAD+ oxidoreductase (A-specific) | 8-methyl-trans-dec-2-enoyl-ACP + proton + Nicotinamide adenine dinucleotide - reduced -> 8-methyl-decanoyl-ACP + Nicotinamide adenine dinucleotide | cytosol | 1.3.1.9 | Salmonella_enterica_subsp_enterica_serovar_Weltevreden_str_2007_60_3289_1__.RAST.CDS.3460 | -
8-methyl-decanoyl-ACPmalonyl-[acyl-carrier-protein] C-acyltransferase (decarboxylating) | 8-methyl-decanoyl-ACP + proton + Malonyl-[acyl-carrier protein] -> 10-methyl-3-oxo-dodecanoyl-ACP + acyl carrier protein + Carbon dioxide | cytosol | 2.3.1.41 | Salmonella_enterica_subsp_enterica_serovar_Weltevreden_str_2007_60_3289_1__.RAST.CDS.2891 and Salmonella_enterica_subsp_enterica_serovar_Weltevreden_str_2007_60_3289_1__.RAST.CDS.2887 | -
10-methyl-3-oxo-dodecanoyl-ACPNADP+ oxidoreductase | 10-methyl-3-oxo-dodecanoyl-ACP + proton + Nicotinamide adenine dinucleotide phosphate - reduced <-> 10-methyl-3-hydroxy-dodecanoyl-ACP + Nicotinamide adenine dinucleotide phosphate | cytosol | 1.1.1.100 | Salmonella_enterica_subsp_enterica_serovar_Weltevreden_str_2007_60_3289_1__.RAST.CDS.2889 | -
10-methyl-3-hydroxy-dodecanoyl-ACP hydro-lyase | 10-methyl-3-hydroxy-dodecanoyl-ACP -> 10-methyl-trans-dodec-2-enoyl-ACP + Water | cytosol | 4.2.1.59 | - | -
10-methyl-trans-dodec-2-enoyl-ACPNAD+ oxidoreductase (A-specific) | 10-methyl-trans-dodec-2-enoyl-ACP + proton + Nicotinamide adenine dinucleotide - reduced -> 10-methyl-dodecanoyl-ACP + Nicotinamide adenine dinucleotide | cytosol | 1.3.1.9 | Salmonella_enterica_subsp_enterica_serovar_Weltevreden_str_2007_60_3289_1__.RAST.CDS.3460 | -
4-methyl-pentanoyl-ACPmalonyl-[acyl-carrier-protein] C-acyltransferase (decarboxylating) | 4-methyl-pentanoyl-ACP + proton + Malonyl-[acyl-carrier protein] -> 6-methyl-3-oxo-heptanoyl-ACP + acyl carrier protein + Carbon dioxide | cytosol | 2.3.1.41 | Salmonella_enterica_subsp_enterica_serovar_Weltevreden_str_2007_60_3289_1__.RAST.CDS.2887 and Salmonella_enterica_subsp_enterica_serovar_Weltevreden_str_2007_60_3289_1__.RAST.CDS.2891 | -
6-methyl-3-oxo-heptanoyl-ACPNADP+ oxidoreductase | 6-methyl-3-oxo-heptanoyl-ACP + proton + Nicotinamide adenine dinucleotide phosphate - reduced <-> 6-methyl-3-hydroxy-heptanoyl-ACP + Nicotinamide adenine dinucleotide phosphate | cytosol | 1.1.1.100 | Salmonella_enterica_subsp_enterica_serovar_Weltevreden_str_2007_60_3289_1__.RAST.CDS.2889 | -
3-oxoacyl-[acyl-carrier-protein] synthase (n-C6:0) | Butyryl-ACP (n-C4:0ACP) + proton + Malonyl-[acyl-carrier protein] -> 3-Oxohexanoyl-[acyl-carrier protein] + acyl carrier protein + Carbon dioxide | cytosol | 2.3.1.41 | (Salmonella_enterica_subsp_enterica_serovar_Weltevreden_str_2007_60_3289_1__.RAST.CDS.2891 and Salmonella_enterica_subsp_enterica_serovar_Weltevreden_str_2007_60_3289_1__.RAST.CDS.2887) or Salmonella_enterica_subsp_enterica_serovar_Weltevreden_str_2007_60_3289_1__.RAST.CDS.2372 | -
3-oxoacyl-[acyl-carrier-protein] reductase (n-C6:0) | 3-Oxohexanoyl-[acyl-carrier protein] + proton + Nicotinamide adenine dinucleotide phosphate - reduced <-> (R)-3-Hydroxyhexanoyl-[acyl-carrier protein] + Nicotinamide adenine dinucleotide phosphate | cytosol | 1.1.1.100 | Salmonella_enterica_subsp_enterica_serovar_Weltevreden_str_2007_60_3289_1__.RAST.CDS.2889 | -
3-hydroxyacyl-[acyl-carrier-protein] dehydratase (n-C6:0) | (R)-3-Hydroxyhexanoyl-[acyl-carrier protein] -> Water + trans-Hex-2-enoyl-[acyl-carrier protein] | cytosol | 4.2.1.59 | - | -
enoyl-[acyl-carrier-protein] reductase (NADH) (n-C6:0) | proton + Nicotinamide adenine dinucleotide - reduced + trans-Hex-2-enoyl-[acyl-carrier protein] -> Hexanoyl-ACP (n-C6:0ACP) + Nicotinamide adenine dinucleotide | cytosol | 1.3.1.9 | Salmonella_enterica_subsp_enterica_serovar_Weltevreden_str_2007_60_3289_1__.RAST.CDS.3460 | -
3-oxoacyl-[acyl-carrier-protein] synthase (n-C8:0) | proton + Hexanoyl-ACP (n-C6:0ACP) + Malonyl-[acyl-carrier protein] -> 3-Oxooctanoyl-[acyl-carrier protein] + acyl carrier protein + Carbon dioxide | cytosol | 2.3.1.41 | (Salmonella_enterica_subsp_enterica_serovar_Weltevreden_str_2007_60_3289_1__.RAST.CDS.2891 and Salmonella_enterica_subsp_enterica_serovar_Weltevreden_str_2007_60_3289_1__.RAST.CDS.2887) or Salmonella_enterica_subsp_enterica_serovar_Weltevreden_str_2007_60_3289_1__.RAST.CDS.2372 | -
3-oxoacyl-[acyl-carrier-protein] reductase (n-C8:0) | 3-Oxooctanoyl-[acyl-carrier protein] + proton + Nicotinamide adenine dinucleotide phosphate - reduced <-> (R)-3-Hydroxyoctanoyl-[acyl-carrier protein] + Nicotinamide adenine dinucleotide phosphate | cytosol | 1.1.1.100 | Salmonella_enterica_subsp_enterica_serovar_Weltevreden_str_2007_60_3289_1__.RAST.CDS.2889 | -
3-hydroxyacyl-[acyl-carrier-protein] dehydratase (n-C8:0) | (R)-3-Hydroxyoctanoyl-[acyl-carrier protein] -> Water + trans-Oct-2-enoyl-[acyl-carrier protein] | cytosol | 4.2.1.59 | - | -
enoyl-[acyl-carrier-protein] reductase (NADH) (n-C8:0) | proton + Nicotinamide adenine dinucleotide - reduced + trans-Oct-2-enoyl-[acyl-carrier protein] -> Nicotinamide adenine dinucleotide + Octanoyl-ACP (n-C8:0ACP) | cytosol | 1.3.1.9 | Salmonella_enterica_subsp_enterica_serovar_Weltevreden_str_2007_60_3289_1__.RAST.CDS.3460 | -
6-methyl-heptanoyl-ACPmalonyl-[acyl-carrier-protein] C-acyltransferase (decarboxylating) | 6-methyl-heptanoyl-ACP + proton + Malonyl-[acyl-carrier protein] -> 8-methyl-3-oxo-nonanoyl-ACP + acyl carrier protein + Carbon dioxide | cytosol | 2.3.1.41 | Salmonella_enterica_subsp_enterica_serovar_Weltevreden_str_2007_60_3289_1__.RAST.CDS.2887 and Salmonella_enterica_subsp_enterica_serovar_Weltevreden_str_2007_60_3289_1__.RAST.CDS.2891 | -
8-methyl-3-oxo-nonanoyl-ACPNADP+ oxidoreductase | 8-methyl-3-oxo-nonanoyl-ACP + proton + Nicotinamide adenine dinucleotide phosphate - reduced <-> 8-methyl-3-hydroxy-nonanoyl-ACP + Nicotinamide adenine dinucleotide phosphate | cytosol | 1.1.1.100 | Salmonella_enterica_subsp_enterica_serovar_Weltevreden_str_2007_60_3289_1__.RAST.CDS.2889 | -
8-methyl-nonanoyl-ACPmalonyl-[acyl-carrier-protein] C-acyltransferase (decarboxylating) | 8-methyl-nonanoyl-ACP + proton + Malonyl-[acyl-carrier protein] -> 10-methyl-3-oxo-undecanoyl-ACP + acyl carrier protein + Carbon dioxide | cytosol | 2.3.1.41 | Salmonella_enterica_subsp_enterica_serovar_Weltevreden_str_2007_60_3289_1__.RAST.CDS.2887 and Salmonella_enterica_subsp_enterica_serovar_Weltevreden_str_2007_60_3289_1__.RAST.CDS.2891 | -
10-methyl-3-oxo-undecanoyl-ACPNADP+ oxidoreductase | 10-methyl-3-oxo-undecanoyl-ACP + proton + Nicotinamide adenine dinucleotide phosphate - reduced <-> 10-methyl-3-hydroxy-undecanoyl-ACP + Nicotinamide adenine dinucleotide phosphate | cytosol | 1.1.1.100 | Salmonella_enterica_subsp_enterica_serovar_Weltevreden_str_2007_60_3289_1__.RAST.CDS.2889 | -
beta-ketoacyl-ACP synthase | Acetyl-ACP + proton + Malonyl-[acyl-carrier protein] -> acyl carrier protein + Acetoacetyl-ACP + Carbon dioxide | cytosol | 2.3.1.41 | (Salmonella_enterica_subsp_enterica_serovar_Weltevreden_str_2007_60_3289_1__.RAST.CDS.2887 and Salmonella_enterica_subsp_enterica_serovar_Weltevreden_str_2007_60_3289_1__.RAST.CDS.2891) or Salmonella_enterica_subsp_enterica_serovar_Weltevreden_str_2007_60_3289_1__.RAST.CDS.2372 | -
3-oxoacyl-[acyl-carrier-protein] reductase (n-C4:0) | Acetoacetyl-ACP + proton + Nicotinamide adenine dinucleotide phosphate - reduced <-> (3R)-3-Hydroxyacyl-[acyl-carrier protein] + Nicotinamide adenine dinucleotide phosphate | cytosol | 1.1.1.100 | Salmonella_enterica_subsp_enterica_serovar_Weltevreden_str_2007_60_3289_1__.RAST.CDS.2889 | -
3-hydroxyacyl-[acyl-carrier-protein] dehydratase (n-C4:0) | (3R)-3-Hydroxyacyl-[acyl-carrier protein] -> But-2-enoyl-[acyl-carrier protein] + Water | cytosol | 4.2.1.59 | - | -
enoyl-[acyl-carrier-protein] reductase (NADH) (n-C4:0) | But-2-enoyl-[acyl-carrier protein] + proton + Nicotinamide adenine dinucleotide - reduced -> Butyryl-ACP (n-C4:0ACP) + Nicotinamide adenine dinucleotide | cytosol | 1.3.1.9 | Salmonella_enterica_subsp_enterica_serovar_Weltevreden_str_2007_60_3289_1__.RAST.CDS.3460 | -
12-methyl-trans-tridec-2-enoyl-ACPNAD+ oxidoreductase (A-specific) | 12-methyl-trans-tridec-2-enoyl-ACP + proton + Nicotinamide adenine dinucleotide - reduced -> 12-methyl-tridecanoyl-ACP + Nicotinamide adenine dinucleotide | cytosol | 1.3.1.9 | Salmonella_enterica_subsp_enterica_serovar_Weltevreden_str_2007_60_3289_1__.RAST.CDS.3460 | -
14-methyl-trans-pentadec-2-enoyl-ACPNAD+ oxidoreductase (A-specific) | 14-methyl-trans-pentadec-2-enoyl-ACP + proton + Nicotinamide adenine dinucleotide - reduced -> 14-methyl-pentadecanoyl-ACP + Nicotinamide adenine dinucleotide | cytosol | 1.3.1.9 | Salmonella_enterica_subsp_enterica_serovar_Weltevreden_str_2007_60_3289_1__.RAST.CDS.3460 | -
4-methyl-trans-pent-2-enoyl-ACPNAD+ oxidoreductase (A-specific) | 4-methyl-trans-pent-2-enoyl-ACP + proton + Nicotinamide adenine dinucleotide - reduced -> 4-methyl-pentanoyl-ACP + Nicotinamide adenine dinucleotide | cytosol | 1.3.1.9 | Salmonella_enterica_subsp_enterica_serovar_Weltevreden_str_2007_60_3289_1__.RAST.CDS.3460 | -
6-methyl-trans-hept-2-enoyl-ACPNAD+ oxidoreductase (A-specific) | 6-methyl-trans-hept-2-enoyl-ACP + proton + Nicotinamide adenine dinucleotide - reduced -> 6-methyl-heptanoyl-ACP + Nicotinamide adenine dinucleotide | cytosol | 1.3.1.9 | Salmonella_enterica_subsp_enterica_serovar_Weltevreden_str_2007_60_3289_1__.RAST.CDS.3460 | -
8-methyl-trans-non-2-enoyl-ACPNAD+ oxidoreductase (A-specific) | 8-methyl-trans-non-2-enoyl-ACP + proton + Nicotinamide adenine dinucleotide - reduced -> 8-methyl-nonanoyl-ACP + Nicotinamide adenine dinucleotide | cytosol | 1.3.1.9 | Salmonella_enterica_subsp_enterica_serovar_Weltevreden_str_2007_60_3289_1__.RAST.CDS.3460 | -
3-hydroxyacyl-CoA dehydratase (3-hydroxyisobutyryl-CoA) | 2-Methylprop-2-enoyl-CoA + Water -> (S)-3-Hydroxyisobutyryl-CoA | cytosol | 4.2.1.17 | Salmonella_enterica_subsp_enterica_serovar_Weltevreden_str_2007_60_3289_1__.RAST.CDS.893 or Salmonella_enterica_subsp_enterica_serovar_Weltevreden_str_2007_60_3289_1__.RAST.CDS.2382 | -
2-Methylprop-2-enoyl-CoA (2-Methylbut-2-enoyl-CoA) | 2-methylcrotonoyl-CoA(4-) + Water <-> (2S,3S)-3-hydroxy-2-methylbutanoyl-CoA(4-) | cytosol | 4.2.1.17 | Salmonella_enterica_subsp_enterica_serovar_Weltevreden_str_2007_60_3289_1__.RAST.CDS.893 or Salmonella_enterica_subsp_enterica_serovar_Weltevreden_str_2007_60_3289_1__.RAST.CDS.2382 | -
3-hydroxyacyl-CoA dehydrogenase (2-Methylacetoacetyl-CoA) | (2S,3S)-3-hydroxy-2-methylbutanoyl-CoA(4-) + Nicotinamide adenine dinucleotide <-> 2-methylacetoacetyl-CoA(4-) + proton + Nicotinamide adenine dinucleotide - reduced | cytosol | 1.1.1.35 | unknown gene and (Salmonella_enterica_subsp_enterica_serovar_Weltevreden_str_2007_60_3289_1__.RAST.CDS.893 or Salmonella_enterica_subsp_enterica_serovar_Weltevreden_str_2007_60_3289_1__.RAST.CDS.2382) | -
Fatty-Acid- Coenzyme A Ligase (Tetradecanoate) | ATP + Coenzyme A + tetradecanoate (n-C14:0) -> AMP + Diphosphate + Tetradecanoyl-CoA (n-C14:0CoA) | cytosol | 6.2.1.3 | Salmonella_enterica_subsp_enterica_serovar_Weltevreden_str_2007_60_3289_1__.RAST.CDS.32 or Salmonella_enterica_subsp_enterica_serovar_Weltevreden_str_2007_60_3289_1__.RAST.CDS.3592 or Salmonella_enterica_subsp_enterica_serovar_Weltevreden_str_2007_60_3289_1__.RAST.CDS.33 | -
C160 Fatty Acid Activation | ATP + Coenzyme A + Hexadecanoate (n-C16:0) -> AMP + Palmitoyl-CoA (n-C16:0CoA) + Diphosphate | cytosol | 6.2.1.3 | Salmonella_enterica_subsp_enterica_serovar_Weltevreden_str_2007_60_3289_1__.RAST.CDS.32 or Salmonella_enterica_subsp_enterica_serovar_Weltevreden_str_2007_60_3289_1__.RAST.CDS.3592 or Salmonella_enterica_subsp_enterica_serovar_Weltevreden_str_2007_60_3289_1__.RAST.CDS.33 | -
Fatty-Acid- Coenzyme A Ligase (Hexadecenoate) | ATP + Coenzyme A + Hexadecenoate (n-C16:1) <-> AMP + Hexadecenoyl-CoA (n-C16:1CoA) + Diphosphate | cytosol | - | Salmonella_enterica_subsp_enterica_serovar_Weltevreden_str_2007_60_3289_1__.RAST.CDS.32 or Salmonella_enterica_subsp_enterica_serovar_Weltevreden_str_2007_60_3289_1__.RAST.CDS.33 or Salmonella_enterica_subsp_enterica_serovar_Weltevreden_str_2007_60_3289_1__.RAST.CDS.3592 | -
C180 Fatty Acid Activation | ATP + Coenzyme A + octadecanoate (n-C18:0) -> AMP + Diphosphate + Stearoyl-CoA (n-C18:0CoA) | cytosol | 6.2.1.3 | Salmonella_enterica_subsp_enterica_serovar_Weltevreden_str_2007_60_3289_1__.RAST.CDS.33 or Salmonella_enterica_subsp_enterica_serovar_Weltevreden_str_2007_60_3289_1__.RAST.CDS.3592 or Salmonella_enterica_subsp_enterica_serovar_Weltevreden_str_2007_60_3289_1__.RAST.CDS.32 | -
C181 Fatty Acid Activation | ATP + Coenzyme A + octadecenoate (n-C18:1) -> AMP + Octadecenoyl-CoA (n-C18:1CoA) + Diphosphate | cytosol | 6.2.1.3 | Salmonella_enterica_subsp_enterica_serovar_Weltevreden_str_2007_60_3289_1__.RAST.CDS.32 or Salmonella_enterica_subsp_enterica_serovar_Weltevreden_str_2007_60_3289_1__.RAST.CDS.33 or Salmonella_enterica_subsp_enterica_serovar_Weltevreden_str_2007_60_3289_1__.RAST.CDS.3592 | -
fatty-acid--CoA ligase (ANTEISO15) | ATP + Coenzyme A + Fatty acid (Anteiso-C15:0) <-> fa4coa,Anteiso-C15:0 CoA Anteisopentadecanoyl-CoA + AMP + Diphosphate | cytosol | 6.2.1.3 | Salmonella_enterica_subsp_enterica_serovar_Weltevreden_str_2007_60_3289_1__.RAST.CDS.32 or Salmonella_enterica_subsp_enterica_serovar_Weltevreden_str_2007_60_3289_1__.RAST.CDS.33 or Salmonella_enterica_subsp_enterica_serovar_Weltevreden_str_2007_60_3289_1__.RAST.CDS.3592 | -
fatty-acid--CoA ligase (ANTEISO17) | ATP + Coenzyme A + Fatty acid (Anteiso-C17:0) <-> fa12coa,Anteiso-C17:0 CoA Anteisoheptadecanoyl-CoA + AMP + Diphosphate | cytosol | 6.2.1.3 | Salmonella_enterica_subsp_enterica_serovar_Weltevreden_str_2007_60_3289_1__.RAST.CDS.32 or Salmonella_enterica_subsp_enterica_serovar_Weltevreden_str_2007_60_3289_1__.RAST.CDS.3592 or Salmonella_enterica_subsp_enterica_serovar_Weltevreden_str_2007_60_3289_1__.RAST.CDS.33 | -
fatty-acid--CoA ligase (ISO14) | ATP + Coenzyme A + Fatty acid (Iso-C14:0) <-> AMP + fa1coa,Iso-C14:0 CoA Isotetradecanoyl-CoA + Diphosphate | cytosol | 6.2.1.3 | Salmonella_enterica_subsp_enterica_serovar_Weltevreden_str_2007_60_3289_1__.RAST.CDS.33 or Salmonella_enterica_subsp_enterica_serovar_Weltevreden_str_2007_60_3289_1__.RAST.CDS.3592 or Salmonella_enterica_subsp_enterica_serovar_Weltevreden_str_2007_60_3289_1__.RAST.CDS.32 | -
fatty-acid--CoA ligase (ISO15) | ATP + Coenzyme A + Fatty acid (Iso-C15:0) <-> AMP + fa3coa,Iso-C15:0 CoA Isopentadecanoyl-CoA + Diphosphate | cytosol | 6.2.1.3 | Salmonella_enterica_subsp_enterica_serovar_Weltevreden_str_2007_60_3289_1__.RAST.CDS.3592 or Salmonella_enterica_subsp_enterica_serovar_Weltevreden_str_2007_60_3289_1__.RAST.CDS.33 or Salmonella_enterica_subsp_enterica_serovar_Weltevreden_str_2007_60_3289_1__.RAST.CDS.32 | -
fatty-acid--CoA ligase (ISO16) | ATP + Coenzyme A + Fatty acid (iso-C16:0) <-> AMP + fa6coa,Iso-C16:0 CoA Isohexadecanoyl-CoA + Diphosphate | cytosol | 6.2.1.3 | Salmonella_enterica_subsp_enterica_serovar_Weltevreden_str_2007_60_3289_1__.RAST.CDS.32 or Salmonella_enterica_subsp_enterica_serovar_Weltevreden_str_2007_60_3289_1__.RAST.CDS.3592 or Salmonella_enterica_subsp_enterica_serovar_Weltevreden_str_2007_60_3289_1__.RAST.CDS.33 | -
fatty-acid--CoA ligase (ISO17) | ATP + Coenzyme A + Fatty acid (Iso-C17:0) <-> AMP + fa11coa, Iso-C17:0 CoA Isoheptadecanoyl-CoA + Diphosphate | cytosol | 6.2.1.3 | Salmonella_enterica_subsp_enterica_serovar_Weltevreden_str_2007_60_3289_1__.RAST.CDS.3592 or Salmonella_enterica_subsp_enterica_serovar_Weltevreden_str_2007_60_3289_1__.RAST.CDS.33 or Salmonella_enterica_subsp_enterica_serovar_Weltevreden_str_2007_60_3289_1__.RAST.CDS.32 | -
3-hydroxyacyl-CoA dehydrogenase (acetoacetyl-CoA) | Acetoacetyl-CoA + proton + Nicotinamide adenine dinucleotide - reduced <-> (S)-3-hydroxybutanoyl-CoA(4-) + Nicotinamide adenine dinucleotide | cytosol | 1.1.1.35 | (Salmonella_enterica_subsp_enterica_serovar_Weltevreden_str_2007_60_3289_1__.RAST.CDS.893 or Salmonella_enterica_subsp_enterica_serovar_Weltevreden_str_2007_60_3289_1__.RAST.CDS.2382) and unknown gene | -
3-hydroxyacyl-CoA dehydratase (3-hydroxybutanoyl-CoA) | (S)-3-hydroxybutanoyl-CoA(4-) <-> crotonoyl-CoA(4-) + Water | cytosol | 4.2.1.17 | Salmonella_enterica_subsp_enterica_serovar_Weltevreden_str_2007_60_3289_1__.RAST.CDS.893 or Salmonella_enterica_subsp_enterica_serovar_Weltevreden_str_2007_60_3289_1__.RAST.CDS.2382 | -
3-hydroxyacyl-CoA dehydrogenase (3-oxohexanoyl-CoA) | 3-Oxohexanoyl-CoA + proton + Nicotinamide adenine dinucleotide - reduced <-> (S)-3-Hydroxyhexanoyl-CoA + Nicotinamide adenine dinucleotide | cytosol | 1.1.1.35 | (Salmonella_enterica_subsp_enterica_serovar_Weltevreden_str_2007_60_3289_1__.RAST.CDS.2382 or Salmonella_enterica_subsp_enterica_serovar_Weltevreden_str_2007_60_3289_1__.RAST.CDS.893) and unknown gene | -
3-hydroxyacyl-CoA dehydrogenase (3-oxooctanoyl-CoA) | 3-Oxooctanoyl-CoA + proton + Nicotinamide adenine dinucleotide - reduced <-> (S)-3-Hydroxyoctanoyl-CoA + Nicotinamide adenine dinucleotide | cytosol | 1.1.1.35 | unknown gene and (Salmonella_enterica_subsp_enterica_serovar_Weltevreden_str_2007_60_3289_1__.RAST.CDS.2382 or Salmonella_enterica_subsp_enterica_serovar_Weltevreden_str_2007_60_3289_1__.RAST.CDS.893) | -
3-hydroxyacyl-CoA dehydratase (3-hydroxyoctanoyl-CoA) | (S)-3-Hydroxyoctanoyl-CoA <-> Water + trans-Oct-2-enoyl-CoA | cytosol | 4.2.1.17 | Salmonella_enterica_subsp_enterica_serovar_Weltevreden_str_2007_60_3289_1__.RAST.CDS.2382 or Salmonella_enterica_subsp_enterica_serovar_Weltevreden_str_2007_60_3289_1__.RAST.CDS.893 | -
3-hydroxyacyl-CoA dehydrogenase (3-oxodecanoyl-CoA) | 3-Oxodecanoyl-CoA + proton + Nicotinamide adenine dinucleotide - reduced <-> (S)-3-Hydroxydecanoyl-CoA + Nicotinamide adenine dinucleotide | cytosol | 1.1.1.35 | (Salmonella_enterica_subsp_enterica_serovar_Weltevreden_str_2007_60_3289_1__.RAST.CDS.2382 or Salmonella_enterica_subsp_enterica_serovar_Weltevreden_str_2007_60_3289_1__.RAST.CDS.893) and unknown gene | -
3-hydroxyacyl-CoA dehydratase (3-hydroxydecanoyl-CoA) | (S)-3-Hydroxydecanoyl-CoA <-> trans-Dec-2-enoyl-CoA + Water | cytosol | 4.2.1.17 | Salmonella_enterica_subsp_enterica_serovar_Weltevreden_str_2007_60_3289_1__.RAST.CDS.2382 or Salmonella_enterica_subsp_enterica_serovar_Weltevreden_str_2007_60_3289_1__.RAST.CDS.893 | -
3-hydroxyacyl-CoA dehydrogenase (3-oxododecanoyl-CoA) | 3-Oxododecanoyl-CoA + proton + Nicotinamide adenine dinucleotide - reduced <-> (S)-3-Hydroxydodecanoyl-CoA + Nicotinamide adenine dinucleotide | cytosol | 1.1.1.35 | unknown gene and (Salmonella_enterica_subsp_enterica_serovar_Weltevreden_str_2007_60_3289_1__.RAST.CDS.893 or Salmonella_enterica_subsp_enterica_serovar_Weltevreden_str_2007_60_3289_1__.RAST.CDS.2382) | -
3-hydroxyacyl-CoA dehydratase (3-hydroxydodecanoyl-CoA) | (S)-3-Hydroxydodecanoyl-CoA <-> trans-Dodec-2-enoyl-CoA + Water | cytosol | 4.2.1.17 | Salmonella_enterica_subsp_enterica_serovar_Weltevreden_str_2007_60_3289_1__.RAST.CDS.2382 or Salmonella_enterica_subsp_enterica_serovar_Weltevreden_str_2007_60_3289_1__.RAST.CDS.893 | -
3-hydroxyacyl-CoA dehydrogenase (3-oxotetradecanoyl-CoA) | 3-Oxotetradecanoyl-CoA + proton + Nicotinamide adenine dinucleotide - reduced <-> (S)-3-Hydroxytetradecanoyl-CoA + Nicotinamide adenine dinucleotide | cytosol | 1.1.1.35 | unknown gene and (Salmonella_enterica_subsp_enterica_serovar_Weltevreden_str_2007_60_3289_1__.RAST.CDS.2382 or Salmonella_enterica_subsp_enterica_serovar_Weltevreden_str_2007_60_3289_1__.RAST.CDS.893) | -
3-hydroxyacyl-CoA dehydratase (3-hydroxytetradecanoyl-CoA) | (S)-3-Hydroxytetradecanoyl-CoA <-> Water + trans-Tetradec-2-enoyl-CoA | cytosol | 4.2.1.17 | Salmonella_enterica_subsp_enterica_serovar_Weltevreden_str_2007_60_3289_1__.RAST.CDS.2382 or Salmonella_enterica_subsp_enterica_serovar_Weltevreden_str_2007_60_3289_1__.RAST.CDS.893 | -
3-hydroxyacyl-CoA dehydrogenase (3-oxohexadecanoyl-CoA) | 3-oxopalmitoyl-CoA(4-) + proton + Nicotinamide adenine dinucleotide - reduced <-> (S)-3-Hydroxyhexadecanoyl-CoA + Nicotinamide adenine dinucleotide | cytosol | 1.1.1.35 | unknown gene and (Salmonella_enterica_subsp_enterica_serovar_Weltevreden_str_2007_60_3289_1__.RAST.CDS.2382 or Salmonella_enterica_subsp_enterica_serovar_Weltevreden_str_2007_60_3289_1__.RAST.CDS.893) | -
3-hydroxyacyl-CoA dehydratase (3-hydroxyhexadecanoyl-CoA) | (S)-3-Hydroxyhexadecanoyl-CoA <-> Water + trans-Hexadec-2-enoyl-CoA | cytosol | 4.2.1.17 | Salmonella_enterica_subsp_enterica_serovar_Weltevreden_str_2007_60_3289_1__.RAST.CDS.2382 or Salmonella_enterica_subsp_enterica_serovar_Weltevreden_str_2007_60_3289_1__.RAST.CDS.893 | -
3-hydroxyadipyl-CoA dehydrogenase (NADH) | (3S)-3-Hydroxyadipyl-CoA + Nicotinamide adenine dinucleotide -> proton + Nicotinamide adenine dinucleotide - reduced + 3-Oxoadipyl-CoA | cytosol | 1.1.1.35 | (Salmonella_enterica_subsp_enterica_serovar_Weltevreden_str_2007_60_3289_1__.RAST.CDS.893 or Salmonella_enterica_subsp_enterica_serovar_Weltevreden_str_2007_60_3289_1__.RAST.CDS.2382) and unknown gene | -

Subsystem: Fatty acid synthesis